Exchange and demand reactions in an organism or community that the file does not name
Subsystem of GCF_001422865 (apachecolab/GEM-Generation-Pipeline), a genome-scale metabolic model of an organism or community that the file does not name. It holds 244 reactions.

Boundary reactions, extracellular space, both ways: 1,5-Diaminopentane; 2,5-diketo-D-gluconate; N 2 methyl 3 5 dinitrophenyl 4 methyl 3 5 dinitroaniline; 2-Phosphoglycolate; 3,4-Dihydroxyphenylacetaldehyde; N N bis 3 5 dinitrotolyl amine; 4-Aminobutanoate; 4-Aminobenzoate; 4-Amino-5-hydroxymethyl-2-methylpyrimidine; 4-Hydroxyphenylacetate; 4 Oxopentanoate; 5-Methylcytosine; 5-Methylthio-5-deoxy-D-ribulose 1-phosphate; L-alanine-L-glutamate; 3 Hydroxy 4Z decenic acid; 3 hydroxy cis myristol 7 en; 3 hydroxydecanoic acid; 3 Hydroxydodecanoic 5 en acid; 3 hydroxyhexanoic acid; 3 hydroxyoctanoic acid; 3 Hydroxypentanoic acid; 3 hydroxy 5Z tetradecenic acid; L Arabinitol; L Arabinitol; Acetate; Acetoacetate; Acetaldehyde; Cis-Aconitate; R Acetoin; Acetyl-cystine-bimane; Acetamide; Adenine; Ala L asp L; Ala L glu L; D-Alanine; L-Alanine; L alaninylhistidine; L alaninylleucine; L alaninylthreonine; L alaninyltryptophan; AMP; N-Acetyl-D-glucosamine(anhydrous)N-Acetylmuramic acid; Ampicillin; L-Arginine; L-Asparagine; Arsenite; Arsenate; D-Aspartate; L-Aspartate; Bimane; Biotin; Butanesulfonate; Butanesulfonate; Benzoate; Benzaldehyde; Benzyl alcohol; Calcium; Cellobiose; Cys Gly; Choline; Choline sulfate; Chorismate; Chsterol c; Citrate; Chloride; Chloramphenicol; Carboxymycobactin T (R=8 carbon, final carbon is carboxyl group); CMP; CO2; Carbon monoxide; Coenzyme A; Co2+; L-Carnitine; Creatinine; Copper; Hydrogen cyanide; L-Cysteine; 2,3-dihydroxybenzoate; Decanoate (n-C10:0); Dimethyl sulfone; Dopamine; Deoxyribose; DTMP; 1-deoxy-D-xylulose; Enterochelin; Ethanolamine; Ethanesulfonate; Ethanesulfonate; Fe2+; Iron (Fe3+); Fe(III)dicitrate; 2-3-dihydroxybenzoylserine trimer-Fe-III; Ferrypyoverdine P putida KT2440 specific; Fe-enterobactin; Folate; L-fuculose; Fumarate; Sn-Glycero-3-phosphocholine; Sn-Glycero-3-phosphoethanolamine; D-Glucose 6-phosphate; D-Galactonate; Galactomannan(n=4 repeat units mannose, alpha-1,4 man); Galactomannan(n=6 repeat units mannose, alpha-1,4 man); D-Galacturonate; D-Glucose; Glucomannan (n=4 repeat units, glc beta-1,4 man); Glucomannan (n=6 repeat units, glc beta-1,4 man); D-Gluconate; D-Glucuronate; L-Glutamine; L-Glutamate; Gly asn L; Gly asp L; Glycine; Gly glu L; Gly pro L C7H12N2O3; Glycine betaine; Glycerol 3-phosphate; Glycerol; L glycinylglutamine; L glycinylglutamate; Glycylglycine; L Glycinylmethionine; Glycylphenylalanine; L glycinylserine; GMP; Oxidized glutathione; Reduced glutathione; Guanine; Hydrogen peroxide; H2O; Hydrogen sulfide; H+; Hexanesulfonate; 3-[(3aS,4S,5R,7aS)-5-hydroxy-7a-methyl-1-oxo-octahydro-1H-indene-4-carboxylate; L-Histidine; L histidinylglycine; L histidinylhistidine; Hexanoate (n-C6:0); Hypoxanthine; Isocitrate; Indole 3 acetaldehyde; L-Isoleucine; Indole 3 acetate; Indole; Myo-Inositol; Isethionic acid; Iron bound extracellular staphyloferrin A; Iron bound extracellular staphyloferrin B; Isethionate.
Boundary reactions, extracellular space, both ways: Potassium; Lactose; L-Leucine; Leucylleucine; L-Lysine; M-Xylene; L-Malate; Maltose; Maltoheptaose; Maltohexaose; Methanol; Met L ala L C8H16N2O3S; D-Methionine; L-Methionine; L methionine R oxide; L Methionine S oxide; L-methionine-R-sulfoxide; L-Methionine Sulfoxide; Magnesium; Manganese; Molybdate; Sodium; Nicotinamide; Ammonium; NMN; Nitrite; Nitric oxide; O2; Octanoate (n-C8:0); Ornithine; Oxalate; P-methyltoluene; Phenylacetaldehyde; Phenylethyl alcohol; Phenethylamine; Pentanesulfonate; L-Phenylalanine; Protoheme; Phosphate; (R)-Pantothenate; Propanal; L-Proline; L-Prolinylglycine; Proline-histidine-glutamine tripeptide; Putrescine; Pyoverdine P putida specific; Pyruvate; D-Ribose; Riboflavin C17H20N4O6; L-Rhamnose; Salicylate; Salmochelin-S4; Salmochelin-S4-Fe-III; Selenate; L-Serine; Serine-glutamine-glycine tripeptide; Selenite; Sulfite; Sulfate; Spermidine; Staphyloferrin A; Staphyloferrin B; Succinate; Sulfoacetate; Sulfoacetate; D-tartrate; Taurine; Thiocyanate; Tetrathionate; Thiamin; L-Threonine; 2 4 6 Trinitrotoluene; Toluene; Trehalose; L-Tryptophan; Thiosulfate; Tetracycline; L-Tyrosine; UDP-N-acetyl-3-O-(1-carboxyvinyl)-D-glucosamine; Undecaprenyl phosphate; UMP; Uracil; Urea; Uridine; L-Valine; Vanillin; D-Xylose; Xylan (4 backbone units, 1 glcur side chain); Xylan (8 backbone units, 2 glcur side chain); Zinc.
Boundary reactions, cytosol, leaves the system: 4-Hydroxy-benzyl alcohol; 5'-deoxyribose; Heme O C49H56FeN4O5; Siroheme.